Xylene degradation in Pseudomonas putida KT2440
Subsystem of RA6 (SystemsBioinformatics/pub-data), a genome-scale metabolic model of Pseudomonas putida KT2440. It holds 14 reactions and 12 genes.

- H2O + NADP+ + p-Tolualdehyde <-> NADPH + H+ + Toluate in the system. p-Methylbenzaldehyde:NADP+ oxidoreductase (EC 1.2.1.7, 1.2.1.28), encoded by PP_3357 or PP_5258.
- NADH + Oxygen + H+ + Toluate <-> NAD+ + cis-1,2-Dihydroxy-4-methylcyclohexa-3,5-diene-1-carboxylate in the system. benzoate 1,2-dioxygenase (EC 1.14.12.-), encoded by PP_3164 or PP_3161 or PP_3163 or PP_3162.
- NADPH + Oxygen + H+ + Toluate <-> NADP+ + cis-1,2-Dihydroxy-4-methylcyclohexa-3,5-diene-1-carboxylate in the system. rxn03603 (EC 1.14.12.-), encoded by PP_3164 or PP_3161 or PP_3163 or PP_3162.
- NAD+ + cis-1,2-Dihydroxy-4-methylcyclohexa-3,5-diene-1-carboxylate <-> NADH + CO2 + H+ + 4-Methylcatechol in the system. cis-1,2-Dihydroxy-4-methylcyclohexa-3,5-diene-1-carboxylate:NAD+ oxidoreductase (decarboxylating) (EC 1.3.1.67), encoded by PP_3164.
- NADP+ + cis-1,2-Dihydroxy-4-methylcyclohexa-3,5-diene-1-carboxylate <-> NADPH + CO2 + H+ + 4-Methylcatechol in the system. cis-1,2-Dihydroxy-4-methylcyclohexa-3,5-diene-1-carboxylate:NADP+ oxidoreductase (decarboxylating) (EC 1.3.1.67), encoded by PP_3164.
- H2O + NAD+ + 2-Hydroxy-5-methyl-cis,cis-muconic semialdehyde <-> NADH + H+ + 2-Hydroxy-5-methyl-cis,cis-muconate in the system. 2-hydroxy-5-methyl-cis,cis-muconic semialdehyde:NAD+ 6-oxidoreductase (EC 1.2.1.85), encoded by PP_2487 or PP_3646 or PP_1948.
- 2-Oxo-5-methyl-cis-muconate <-> CO2 + 2-Hydroxy-cis-hex-2,4-dienoate in the system. 2-Oxo-5-methyl-cis-muconate carboxy-lyase (EC 4.1.1.77), encoded by PP_2652.
- H2O + 2-Hydroxy-5-methyl-cis,cis-muconic semialdehyde <-> Formate + 2-Hydroxy-cis-hex-2,4-dienoate in the system. 2-Hydroxy-5-methyl-cis,cis-muconic-semialdehyde formylhydrolase (EC 3.7.1.9), encoded by PP_0553 or PP_2201.
- H2O + NADP+ + 2-Methylbenzaldehyde <-> NADPH + H+ + o-Toluate in the system. rxn03934 (EC 1.2.1.7, 1.2.1.28), encoded by PP_3357 or PP_5258.
- NADH + Oxygen + H+ + o-Toluate <-> NAD+ + 1,2-Dihydroxy-6-methylcyclohexa-3,5-dienecarboxylate in the system. rxn03728 (EC 1.14.12.-), encoded by PP_3164 or PP_3161 or PP_3163 or PP_3162.
- NAD+ + 1,2-Dihydroxy-6-methylcyclohexa-3,5-dienecarboxylate <-> NADH + CO2 + H+ + 2,3-Dihydroxytoluene in the system. 1,2-Dihydroxy-6-methylcyclohexa-3,5-dienecarboxylate:NAD+ oxidoreductase (decarboxylating) (EC 1.3.1.68), encoded by PP_3164.
- NAD+ + 1,6-Dihydroxy-5-methylcyclohexa-2,4-dienecarboxylate <-> NADH + CO2 + H+ + 2,3-Dihydroxytoluene in the system. 1,6-dihydroxy-5-methylcyclohexa-2,4-dienecarboxylate:NAD+ oxidoreductase (decarboxylating) (EC 1.3.1.-), encoded by PP_3164.
- H2O + NADP+ + 3-Methylbenzaldehyde <-> NADPH + H+ + m-Methylbenzoate in the system. rxn03935 (EC 1.2.1.7, 1.2.1.28), encoded by PP_3357 or PP_5258.
- NADH + Oxygen + H+ + m-Methylbenzoate <-> NAD+ + 1,6-Dihydroxy-5-methylcyclohexa-2,4-dienecarboxylate in the system. benzoate 1,2-dioxygenase (EC 1.14.12.-), encoded by PP_3164 or PP_3161 or PP_3163 or PP_3162.

Genes: PP_3357, PP_5258, PP_3164, PP_3161, PP_3163, PP_3162, PP_2487, PP_3646, PP_1948, PP_2652, PP_0553, PP_2201